Butanoate metabolism in an organism or community that the file does not name
Subsystem of SRR9220546.asm1 (Gibbons-Lab/2021_microbiome_course_data), a genome-scale metabolic model of an organism or community that the file does not name. It holds 15 reactions and 12 genes.
The model file names no subsystems; reactions are grouped by the subsystem or pathway that their identifiers have in BiGG, VMH, KEGG or MetaCyc, so a group may be only a fragment of its pathway.

- Acetaldehyde + Acetyl-CoA + H+ + Nicotinamide adenine dinucleotide - reduced ⇌ S-acetoin + Coenzyme A + Nicotinamide adenine dinucleotide in the cytosol. AAAN, encoded by k141_136_59 and k141_84_55 and k141_84_56.
- Butanol + Nicotinamide adenine dinucleotide phosphate → Butanal + H+ + Nicotinamide adenine dinucleotide phosphate - reduced in the cytosol. Alcohol dehydrogenase (butanol) NADP depnedent (EC 1.1.1.-, 1.1.1.1, 1.1.1.188, 1.1.1.2, 1.1.1.21), encoded by k141_119_11.
- Butanal + H+ + Nicotinamide adenine dinucleotide - reduced ⇌ 1-Butanol + Nicotinamide adenine dinucleotide in the cytosol. Butanol synthase (EC 1.1.1.-), encoded by k141_119_11 or k141_123_30 or k141_206_8 or k141_32_10.
- Butanal + H+ + Nicotinamide adenine dinucleotide phosphate - reduced → 1-Butanol + Nicotinamide adenine dinucleotide phosphate in the cytosol. Butanol synthase (NADPH) (EC 1.1.1.-, 1.1.1.1, 1.1.1.188, 1.1.1.2, 1.1.1.21), encoded by k141_119_11.
- (R)-3-Hydroxybutanoate + Nicotinamide adenine dinucleotide ⇌ Acetoacetate + H+ + Nicotinamide adenine dinucleotide - reduced in the cytosol. 3-HYDROXYBUTYRATE-DEHYDROGENASE-RXN (EC 1.1.1.30), encoded by k141_83_15.
- Butanoyl-CoA + H+ + Nicotinamide adenine dinucleotide phosphate - reduced → Butanal + Coenzyme A + Nicotinamide adenine dinucleotide phosphate in the cytosol. BNOCA, encoded by k141_119_11.
- Butanoyl-CoA + H+ + Nicotinamide adenine dinucleotide - reduced → Butanal + Coenzyme A + Nicotinamide adenine dinucleotide in the cytosol. Butyryl-coA reductase (NADH) (EC 1.2.1.10, 1.2.1.57, 1.2.1.87), encoded by k141_119_11.
- R R 2 3 Butanediol + Nicotinamide adenine dinucleotide ⇌ R Acetoin + H+ + Nicotinamide adenine dinucleotide - reduced in the cytosol. R R  butanediol dehydrogenase (EC 1.1.1.4), encoded by k141_180_69.
- R Acetoin + Nicotinamide adenine dinucleotide → Diacetyl + H+ + Nicotinamide adenine dinucleotide - reduced in the cytosol. Acetoin dehydrogenase (EC 1.1.1.303), encoded by k141_83_15.
- Diacetyl + Nicotinamide adenine dinucleotide - reduced + H+ → R Acetoin + Nicotinamide adenine dinucleotide in the cytosol. ACTD_1, encoded by k141_120_43.
- R Acetoin + Nicotinamide adenine dinucleotide phosphate → Diacetyl + H+ + Nicotinamide adenine dinucleotide phosphate - reduced in the cytosol. Acetoin dehydrogenase, encoded by k141_83_15.
- Diacetyl + Nicotinamide adenine dinucleotide - reduced + H+ → S-acetoin + Nicotinamide adenine dinucleotide in the cytosol. SAOR, encoded by k141_120_43.
- ATP + Butyrate (n-C4:0) ⇌ ADP + Butanoyl phosphate in the cytosol. Butyrate kinase (EC 2.7.2.7), no gene assigned.
- Butanoyl-CoA + Phosphate ⇌ Butanoyl phosphate + Coenzyme A in the cytosol. Phosphate butyryltransferase (EC 2.3.1.19), encoded by k141_114_7.
- CO2 + H2O ⇌ H+ + Bicarbonate in the cytosol. HCO3 equilibration reaction (EC 4.2.1.1), encoded by k141_145_17 (can also be spontaneous).

Genes: k141_136_59, k141_84_55, k141_84_56, k141_83_15, k141_120_43, k141_119_11, k141_180_69, k141_123_30, k141_206_8, k141_32_10, k141_145_17, k141_114_7